One subsystem of TBhypo680Balanced (celawson87/reverseEcology), a genome-scale metabolic model of an organism or community that the file does not name: 7 reactions and 1 gene.

- H+ + Phosphate + Deoxyguanosine ⇌ Guanine + deoxyribose-1-phosphate in the cytoplasm. Deoxyguanosine:orthophosphate ribosyltransferase (EC 2.4.2.1, 2.4.2.4), encoded by kb|g.234918.CDS.1078.
- H+ + Phosphate + Guanosine ⇌ Guanine + Ribose 1-phosphate in the cytoplasm. guanosine:orthophosphate ribosyltransferase (EC 2.4.2.1, 2.4.2.15), encoded by kb|g.234918.CDS.1078.
- H+ + Phosphate + Xanthosine ⇌ Ribose 1-phosphate + XAN in the cytoplasm. Xanthosine:orthophosphate ribosyltransferase (EC 2.4.2.1), encoded by kb|g.234918.CDS.1078.
- H+ + Phosphate + Adenosine ⇌ Ribose 1-phosphate + Adenine in the cytoplasm. Adenosine:orthophosphate ribosyltransferase (EC 2.4.2.1), encoded by kb|g.234918.CDS.1078.
- H+ + Phosphate + Deoxyadenosine ⇌ deoxyribose-1-phosphate + Adenine in the cytoplasm. Deoxyadenosine:orthophosphate ribosyltransferase (EC 2.4.2.1, 2.4.2.4), encoded by kb|g.234918.CDS.1078.
- H+ + Phosphate + Deoxyinosine ⇌ deoxyribose-1-phosphate + HYXN in the cytoplasm. Deoxyinosine:orthophosphate ribosyltransferase (EC 2.4.2.1, 2.4.2.4), encoded by kb|g.234918.CDS.1078.
- H+ + Phosphate + Inosine ⇌ Ribose 1-phosphate + HYXN in the cytoplasm. inosine:orthophosphate ribosyltransferase (EC 2.4.2.1, 2.4.2.15), encoded by kb|g.234918.CDS.1078.

Subsystem: Xanthosine utilization (xap region)